# Biosynthesis of unsaturated fatty acids - Burkholderia mallei ATCC 23344
KEGG pathway bma01040
Organism: Burkholderia mallei ATCC 23344 (Prokaryotes > Bacteria > Betaproteobacteria > Burkholderia)
The steps and any description are KEGG's general ones. This genome's genes are matched to them by orthology.
Class: Metabolism > Lipid metabolism

[Reactions]
* Palmitoyl-CoA => Hexadecanoic acid. Palmitoyl-CoA + H2O <=> CoA + Hexadecanoic acid (R01274, EC 3.1.2.2, 3.1.2.-). Catalysed by acyl-CoA thioesterase I: tesA (BMA1451); acyl-CoA thioesterase: BMA0203.
* Stearoyl-CoA => Oleoyl-CoA. Stearoyl-CoA + 2 Ferrocytochrome b5 + Oxygen + 2 H+ <=> Oleoyl-CoA + 2 Ferricytochrome b5 + 2 H2O (R02222, EC 1.14.19.1). Catalysed by stearoyl-CoA desaturase (Delta-9 desaturase): BMA2237.
* Palmitoyl-CoA => Palmitoleoyl-CoA. Palmitoyl-CoA + 2 Ferrocytochrome b5 + Oxygen + 2 H+ <=> Palmitoleoyl-CoA + 2 Ferricytochrome b5 + 2 H2O (R12173, EC 1.14.19.1). Catalysed by stearoyl-CoA desaturase (Delta-9 desaturase): BMA2237.
